A KEGG organism pathway
Organism: Flavobacterium psychrophilum CSF259-93 (Prokaryotes > Bacteria > Bacteroidota > Flavobacterium)
The steps and any description are KEGG's general ones. This genome's genes are matched to them by orthology.

## Reaction sequence 1
1) Pyruvate => (S)-2-Acetolactate. (S)-2-Acetolactate + CO2 <=> 2 Pyruvate (R00226, EC 2.2.1.6). Catalysed by acetolactate synthase I/II/III large subunit: FPSM_00491; acetolactate synthase I/III small subunit: FPSM_00490.
2) (S)-2-Acetolactate <=> 3-Hydroxy-3-methyl-2-oxobutanoic acid (R05071, EC 1.1.1.86). Catalysed by ketol-acid reductoisomerase: FPSM_00489.
3) 3-Hydroxy-3-methyl-2-oxobutanoic acid => (R)-2,3-Dihydroxy-3-methylbutanoate. (R)-2,3-Dihydroxy-3-methylbutanoate + NADP+ <=> 3-Hydroxy-3-methyl-2-oxobutanoic acid + NADPH + H+ (R04440, EC 1.1.1.86). Catalysed by ketol-acid reductoisomerase: FPSM_00489.
* Alternative to steps 2-3: (S)-2-Acetolactate => (R)-2,3-Dihydroxy-3-methylbutanoate. (R)-2,3-Dihydroxy-3-methylbutanoate + NADP+ <=> (S)-2-Acetolactate + NADPH + H+ (R04439, EC 1.1.1.86). Catalysed by ketol-acid reductoisomerase: FPSM_00489.
4) (R)-2,3-Dihydroxy-3-methylbutanoate => 3-Methyl-2-oxobutanoic acid. (R)-2,3-Dihydroxy-3-methylbutanoate <=> 3-Methyl-2-oxobutanoic acid + H2O (R04441, EC 4.2.1.9). Catalysed by dihydroxy-acid dehydratase: FPSM_00493.
5) 3-Methyl-2-oxobutanoic acid <=> L-Valine. L-Valine + 2-Oxoglutarate <=> 3-Methyl-2-oxobutanoic acid + L-Glutamate (R01214, EC 2.6.1.42). Catalysed by branched-chain amino acid aminotransferase: FPSM_00494, FPSM_00787, FPSM_01064.
6) New starting compound: 2-Oxobutanoate => (S)-2-Aceto-2-hydroxybutanoate. Pyruvate + 2-Oxobutanoate <=> (S)-2-Aceto-2-hydroxybutanoate + CO2 (R08648, EC 2.2.1.6). Catalysed by acetolactate synthase I/II/III large subunit: FPSM_00491; acetolactate synthase I/III small subunit: FPSM_00490.
7) (S)-2-Aceto-2-hydroxybutanoate <=> (R)-3-Hydroxy-3-methyl-2-oxopentanoate (R05069, EC 1.1.1.86). Catalysed by ketol-acid reductoisomerase: FPSM_00489.
8) (R)-3-Hydroxy-3-methyl-2-oxopentanoate => (R)-2,3-Dihydroxy-3-methylpentanoate. (R)-2,3-Dihydroxy-3-methylpentanoate + NADP+ <=> (R)-3-Hydroxy-3-methyl-2-oxopentanoate + NADPH + H+ (R05068, EC 1.1.1.86). Catalysed by ketol-acid reductoisomerase: FPSM_00489.
9) (R)-2,3-Dihydroxy-3-methylpentanoate => (S)-3-Methyl-2-oxopentanoic acid. (R)-2,3-Dihydroxy-3-methylpentanoate <=> (S)-3-Methyl-2-oxopentanoic acid + H2O (R05070, EC 4.2.1.9). Catalysed by dihydroxy-acid dehydratase: FPSM_00493.
10) (S)-3-Methyl-2-oxopentanoic acid <=> L-Isoleucine. L-Isoleucine + 2-Oxoglutarate <=> (S)-3-Methyl-2-oxopentanoic acid + L-Glutamate (R02199, EC 2.6.1.42). Catalysed by branched-chain amino acid aminotransferase: FPSM_00494, FPSM_00787, FPSM_01064.

## Reaction sequence 2
1) Oxaloacetate + Acetyl-CoA => Citrate. Citrate + CoA <=> Acetyl-CoA + H2O + Oxaloacetate (R00351, EC 2.3.3.1). Catalysed by citrate synthase: FPSM_02219.
2) Citrate => Isocitrate. Citrate <=> cis-Aconitate + H2O (R01325, EC 4.2.1.3). Catalysed by aconitate hydratase A / 2-methylisocitrate dehydratase: FPSM_02076. Then: Isocitrate <=> cis-Aconitate + H2O (R01900, EC 4.2.1.3). Catalysed by aconitate hydratase A / 2-methylisocitrate dehydratase: FPSM_02076. Alternatively: Citrate <=> Isocitrate (R01324, EC 4.2.1.3). Catalysed by aconitate hydratase A / 2-methylisocitrate dehydratase: FPSM_02076.
3) Isocitrate => 2-Oxoglutarate. Isocitrate + NADP+ <=> Oxalosuccinate + NADPH + H+ (R01899, EC 1.1.1.42). Catalysed by isocitrate dehydrogenase: FPSM_00928. Then: Oxalosuccinate <=> 2-Oxoglutarate + CO2 (R00268, EC 1.1.1.42). Catalysed by isocitrate dehydrogenase: FPSM_00928. Alternatively: Isocitrate + NADP+ <=> 2-Oxoglutarate + CO2 + NADPH + H+ (R00267, EC 1.1.1.42). Catalysed by isocitrate dehydrogenase: FPSM_00928.

## Further reactions
* N-Acetyl-L-glutamate 5-semialdehyde => N-Acetylornithine. N-Acetylornithine + 2-Oxoglutarate <=> N-Acetyl-L-glutamate 5-semialdehyde + L-Glutamate (R02283, EC 2.6.1.11). Catalysed by acetylornithine/N-succinyldiaminopimelate aminotransferase: FPSM_01034.
* L-Aspartate => 4-Phospho-L-aspartate. ATP + L-Aspartate <=> ADP + 4-Phospho-L-aspartate (R00480, EC 2.7.2.4). Catalysed by aspartate kinase: FPSM_00337.
* 4-Phospho-L-aspartate => L-Aspartate 4-semialdehyde. L-Aspartate 4-semialdehyde + Orthophosphate + NADP+ <=> 4-Phospho-L-aspartate + NADPH + H+ (R02291, EC 1.2.1.11). Catalysed by aspartate-semialdehyde dehydrogenase: FPSM_01813.
* Links 2-Oxoglutarate + L-Phenylalanine and L-Glutamate + Phenylpyruvate. L-Phenylalanine + 2-Oxoglutarate <=> Phenylpyruvate + L-Glutamate (R00694, EC 2.6.1.1). Catalysed by aspartate aminotransferase: FPSM_00449, FPSM_01111.
* Links 2-Oxoglutarate + L-Tyrosine and L-Glutamate + 3-(4-Hydroxyphenyl)pyruvate. L-Tyrosine + 2-Oxoglutarate <=> 3-(4-Hydroxyphenyl)pyruvate + L-Glutamate (R00734, EC 2.6.1.1). Catalysed by aspartate aminotransferase: FPSM_00449, FPSM_01111.
* 2-Oxoglutarate => Succinyl-CoA. 2-Oxoglutarate + CoA + NAD+ <=> Succinyl-CoA + CO2 + NADH + H+ (R08549, EC 1.2.1.105). Catalysed by 2-oxoglutarate dehydrogenase E1 component: FPSM_02537; dihydrolipoyl dehydrogenase: FPSM_01070, FPSM_01615; 2-oxoglutarate dehydrogenase E2 component (dihydrolipoamide succinyltransferase): FPSM_01742, FPSM_02538.
* 2-Oxoadipate => Glutaryl-CoA. 2-Oxoadipate + CoA + NAD+ <=> Glutaryl-CoA + CO2 + NADH + H+ (R01933, EC 1.2.1.-). Catalysed by dihydrolipoyl dehydrogenase: FPSM_01070, FPSM_01615; 2-oxoglutarate dehydrogenase E2 component (dihydrolipoamide succinyltransferase): FPSM_01742, FPSM_02538.
* Pyruvate => Acetyl-CoA. Pyruvate + CoA + NAD+ <=> Acetyl-CoA + CO2 + NADH + H+ (R00209, EC 1.2.1.104). Catalysed by pyruvate dehydrogenase E1 component subunit alpha: FPSM_02300; pyruvate dehydrogenase E1 component subunit beta: FPSM_00373; dihydrolipoyl dehydrogenase: FPSM_01070, FPSM_01615; pyruvate dehydrogenase E2 component (dihydrolipoyllysine-residue acetyltransferase): FPSM_02299.
* 3-Methyl-2-oxobutanoic acid => 2-Methylpropanoyl-CoA. 3-Methyl-2-oxobutanoic acid + CoA + NAD+ <=> 2-Methylpropanoyl-CoA + CO2 + NADH + H+ (R01210, EC 1.2.1.25). Catalysed by dihydrolipoyl dehydrogenase: FPSM_01070, FPSM_01615; 2-oxoisovalerate dehydrogenase E1 component: FPSM_01429.
* 2-Oxobutanoate <=> (S)-2-Aminobutanoate. (S)-2-Aminobutanoate + 2-Oxoglutarate <=> 2-Oxobutanoate + L-Glutamate (R10991, EC 2.6.1.42). Catalysed by branched-chain amino acid aminotransferase: FPSM_00494, FPSM_00787, FPSM_01064.
* (S)-3-Methyl-2-oxopentanoic acid => (S)-2-Methylbutanoyl-CoA. (S)-3-Methyl-2-oxopentanoic acid + CoA + NAD+ <=> (S)-2-Methylbutanoyl-CoA + CO2 + NADH + H+ (R03171, EC 1.2.1.25). Catalysed by dihydrolipoyl dehydrogenase: FPSM_01070, FPSM_01615; 2-oxoisovalerate dehydrogenase E1 component: FPSM_01429.
* Oxaloacetate <=> L-Aspartate. L-Aspartate + 2-Oxoglutarate <=> Oxaloacetate + L-Glutamate (R00355, EC 2.6.1.1). Catalysed by aspartate aminotransferase: FPSM_00449, FPSM_01111.
* 4-Methyl-2-oxopentanoate <=> L-Leucine. L-Leucine + 2-Oxoglutarate <=> 4-Methyl-2-oxopentanoate + L-Glutamate (R01090, EC 2.6.1.42). Catalysed by branched-chain amino acid aminotransferase: FPSM_00494, FPSM_00787, FPSM_01064.
* 4-Methyl-2-oxopentanoate => 3-Methylbutanoyl-CoA. 4-Methyl-2-oxopentanoate + CoA + NAD+ <=> 3-Methylbutanoyl-CoA + CO2 + NADH + H+ (R01651, EC 1.2.1.25). Catalysed by dihydrolipoyl dehydrogenase: FPSM_01070, FPSM_01615; 2-oxoisovalerate dehydrogenase E1 component: FPSM_01429.
* Links 2-Oxo-5-methylthiopentanoic acid and Homomethionine. 2-Oxo-5-methylthiopentanoic acid + L-Amino acid <=> Homomethionine + 2-Oxo acid (R08622, EC 2.6.1.-). Catalysed by branched-chain amino acid aminotransferase: FPSM_00494, FPSM_00787, FPSM_01064.
* Links 2-Oxo-6-methylthiohexanoic acid and Dihomomethionine. 2-Oxo-6-methylthiohexanoic acid + L-Amino acid <=> Dihomomethionine + 2-Oxo acid (R08626, EC 2.6.1.-). Catalysed by branched-chain amino acid aminotransferase: FPSM_00494, FPSM_00787, FPSM_01064.

Name of this pathway: 2-Oxocarboxylic acid metabolism - Flavobacterium psychrophilum CSF259-93
KEGG pathway fpc01210
Class: Pathway map

2-Oxocarboxylic acids, also called 2-oxo acids and alpha-keto acids, are the most elementary set of metabolites that includes pyruvate (2-oxopropanoate), 2-oxobutanoate, oxaloacetate (2-oxosuccinate) and 2-oxoglutarate. This diagram illustrates the architecture of chain extension and modification reaction modules for 2-oxocarboxylic acids. The chain extension module RM001 is a tricarboxylic pathway where acetyl-CoA derived carbon is used to extend the chain length by one. The chain modification modules RM002 (including RM032) and RM033, together with a reductive amination step (RC00006 or RC00036), generate basic and branched-chain amino acids, respectively. The modification module RM030 is used in the biosynthesis of glucosinolates, a class of plant secondary metabolites, for conversion to oxime followed by addition of thio-glucose moiety. Furthermore, the chain extension from 2-oxoadipate to 2-oxosuberate is followed by coenzyme B biosynthesis in methonogenic archaea.

## Modules complete in this genome
* Valine/isoleucine biosynthesis, pyruvate => valine / 2-oxobutanoate => isoleucine (M00019)
* Citrate cycle, first carbon oxidation, oxaloacetate => 2-oxoglutarate (M00010)
* Citrate cycle, second carbon oxidation, 2-oxoglutarate => oxaloacetate (M00011)
* Pyruvate oxidation, pyruvate => acetyl-CoA (M00307)
